# Cardiolipin Biosynthesis CL(a-13:0/14:0/17:0/i-21:0) (SMP0675164)

Organism: Rattus norvegicus
Category: Metabolite Pathway / Metabolic
Propagated by homology from SMP0230601

## Description
Cardiolipin (CL) is an important component of the inner mitochondrial membrane where it constitutes about 20% of the total lipid composition. It is essential for the optimal function of numerous enzymes that are involved in mitochondrial energy metabolism (Wikipedia). Cardiolipin biosynthesis occurs mainly in the mitochondria, but there also exists an alternative synthesis route for CDP-diacylglycerol that takes place in the endoplasmic reticulum. This second route may supplement this pathway. All membrane-localized enzymes are coloured dark green in the image. First, dihydroxyacetone phosphate (or glycerone phosphate) from glycolysis is used by the cytosolic enzyme glycerol-3-phosphate dehydrogenase [NAD(+)] to synthesize sn-glycerol 3-phosphate. Second, the mitochondrial outer membrane enzyme glycerol-3-phosphate acyltransferase esterifies an acyl-group to the sn-1 position of sn-glycerol 3-phosphate to form 1-acyl-sn-glycerol 3-phosphate (lysophosphatidic acid or LPA). Third, the enzyme 1-acyl-sn-glycerol-3-phosphate acyltransferase converts LPA into phosphatidic acid (PA or 1,2-diacyl-sn-glycerol 3-phosphate) by esterifying an acyl-group to the sn-2 position of the glycerol backbone. PA is then transferred to the inner mitochondrial membrane to continue cardiolipin synthesis. Fourth, magnesium-dependent phosphatidate cytidylyltransferase catalyzes the conversion of PA into CDP-diacylglycerol. Fifth, CDP-diacylglycerol--glycerol-3-phosphate 3-phosphatidyltransferase synthesizes phosphatidylglycerophosphate (PGP). Sixth, phosphatidylglycerophosphatase and protein-tyrosine phosphatase dephosphorylates PGP to form phosphatidylglycerol (PG). Last, cardiolipin synthase catalyzes the synthesis of cardiolipin by transferring a phosphatidyl group from a second CDP-diacylglycerol to PG. It requires a divalent metal cation cofactor.

## References
PMID 15057822, PMID 22673903, PMID 15489334, PMID 15632090